Central Metabolism in an organism or community that the file does not name
Subsystem of CP061335 (sDiegoMart/coralme), a genome-scale metabolic model of an organism or community that the file does not name. It holds 3 reactions and 4 genes.
The model file names no subsystems; reactions are grouped by the subsystem or pathway that their identifiers have in BiGG, VMH, KEGG or MetaCyc, so a group may be only a fragment of its pathway.

reaction | equation | compartment | EC | gene rule | PMID
Glycerol-3-phosphate dehydrogenase (FAD) | FAD + Glycerol 3-phosphate => FADH2 + Dihydroxyacetone phosphate | cytosol | 1.1.5.3, 1.1.99.5 | G_PA14_17930 [ICJ54_21975] | -
Inositol 2-dehydrogenase | NAD+ + Myo-Inositol => H+ + NADH + 2-Inosose | cytosol | 1.1.1.18 | G_PA14_02930 [ICJ54_12225] | -
3-oxoacid CoA-transferase (Succinyl-CoA: acetoacetate) | Succinyl-CoA + Acetoacetate => Succinate + Acetoacetyl-CoA | cytosol | 2.8.3.5 | G_PA14_38660 [ICJ54_15505] and G_PA14_38640 [ICJ54_15500] | -

Genes: G_PA14_17930, G_PA14_02930, G_PA14_38660, G_PA14_38640